Pyrimidine metabolism - Staphylococcus aureus subsp. aureus ST228/18412 (MRSA)
KEGG pathway sauv00240
Organism: Staphylococcus aureus subsp. aureus ST228/18412 (MRSA) (Prokaryotes > Bacteria > Bacilli > Staphylococcus)
Genes are placed on KEGG's reference pathway by orthology. The organism may not use every step.
Class: Metabolism > Nucleotide metabolism

## Pyrimidine ribonucleotide biosynthesis, UMP => UDP/UTP,CDP/CTP (module M00052, complete in this genome)
1) UMP <=> UDP. ATP + UMP <=> ADP + UDP (R00158, EC 2.7.4.22). Catalysed by uridylate kinase: pyrH (SAI7S6_1009020).
2) UDP <=> UTP. ATP + UDP <=> ADP + UTP (R00156, EC 2.7.4.6). Catalysed by nucleoside-diphosphate kinase: ndk (SAI7S6_1010630).
3) UTP => CTP. ATP + UTP + Ammonia <=> ADP + Orthophosphate + CTP (R00571, EC 6.3.4.2). Catalysed by CTP synthase: pyrG (SAI7S6_1015680). Alternatively: ATP + UTP + L-Glutamine + H2O <=> ADP + Orthophosphate + CTP + L-Glutamate (R00573, EC 6.3.4.2). Catalysed by CTP synthase: pyrG.
4) CTP <=> CDP. ATP + CDP <=> ADP + CTP (R00570, EC 2.7.4.6). Catalysed by nucleoside-diphosphate kinase: ndk.

## Deoxyribonucleotide biosynthesis, ADP/GDP/CDP/UDP => dATP/dGTP/dCTP/dUTP (module M00053, complete in this genome)
1) ADP => dADP. dADP + Thioredoxin disulfide + H2O <=> Thioredoxin + ADP (R02017, EC 1.17.4.1). Catalysed by ribonucleoside-diphosphate reductase alpha chain: nrdE (SAI7S6_1005680); ribonucleoside-diphosphate reductase beta chain: nrdF (SAI7S6_1005690).
2) dADP => dATP. ATP + dADP <=> ADP + dATP (R01137, EC 2.7.4.6). Catalysed by nucleoside-diphosphate kinase: ndk.
3) New starting compound: GDP => dGDP. dGDP + Thioredoxin disulfide + H2O <=> GDP + Thioredoxin (R02019, EC 1.17.4.1). Catalysed by ribonucleoside-diphosphate reductase alpha chain: nrdE; ribonucleoside-diphosphate reductase beta chain: nrdF.
4) dGDP => dGTP. ATP + dGDP <=> ADP + dGTP (R01857, EC 2.7.4.6). Catalysed by nucleoside-diphosphate kinase: ndk.
5) New starting compound: CDP => dCDP. dCDP + Thioredoxin disulfide + H2O <=> Thioredoxin + CDP (R02024, EC 1.17.4.1). Catalysed by ribonucleoside-diphosphate reductase alpha chain: nrdE; ribonucleoside-diphosphate reductase beta chain: nrdF.
6) dCDP <=> dCTP. ATP + dCDP <=> ADP + dCTP (R02326, EC 2.7.4.6). Catalysed by nucleoside-diphosphate kinase: ndk.
7) New starting compound: UDP => dUDP. dUDP + Thioredoxin disulfide + H2O <=> Thioredoxin + UDP (R02018, EC 1.17.4.1). Catalysed by ribonucleoside-diphosphate reductase alpha chain: nrdE; ribonucleoside-diphosphate reductase beta chain: nrdF.
8) dUDP <=> dUTP. ATP + dUDP <=> ADP + dUTP (R02331, EC 2.7.4.6). Catalysed by nucleoside-diphosphate kinase: ndk.

## De novo pyrimidine biosynthesis, glutamine (+ PRPP) => UMP (module M00051, partly present)
1) L-Glutamine => Carbamoyl phosphate. 2 ATP + L-Glutamine + HCO3- + H2O <=> 2 ADP + Orthophosphate + L-Glutamate + Carbamoyl phosphate (R00575, EC 6.3.5.5). Catalysed by carbamoyl-phosphate synthase large subunit: carB (SAI7S6_1008570); carbamoyl-phosphate synthase small subunit: carA (SAI7S6_1008560).
2) Carbamoyl phosphate => N-Carbamoyl-L-aspartate. Carbamoyl phosphate + L-Aspartate <=> Orthophosphate + N-Carbamoyl-L-aspartate (R01397, EC 2.1.3.2). Catalysed by aspartate carbamoyltransferase catalytic subunit: pyrB (SAI7S6_1008540).
3) N-Carbamoyl-L-aspartate <=> (S)-Dihydroorotate. (S)-Dihydroorotate + H2O <=> N-Carbamoyl-L-aspartate (R01993, EC 3.5.2.3). Catalysed by dihydroorotase: pyrC (SAI7S6_1008550).
4) (S)-Dihydroorotate <=> Orotate. (S)-Dihydroorotate + Fumarate <=> Orotate + Succinate (R01867, EC 1.3.98.1). Catalysed by dihydroorotate dehydrogenase (fumarate): SAI7S6_1019270.
5) Orotate + 5-Phospho-alpha-D-ribose 1-diphosphate <=> Orotidine 5'-phosphate. Orotidine 5'-phosphate + Diphosphate <=> Orotate + 5-Phospho-alpha-D-ribose 1-diphosphate (R01870, EC 2.4.2.10). Catalysed by orotate phosphoribosyltransferase: pyrE (SAI7S6_1008590).
6) Orotidine 5'-phosphate => UMP. Orotidine 5'-phosphate <=> UMP + CO2 (R00965, EC 4.1.1.23). Catalysed by orotidine-5'-phosphate decarboxylase: pyrF (SAI7S6_1008580).

## Pyrimidine deoxyribonucleotide biosynthesis, UDP => dTTP (module M00938, partly present)
1) UDP => dUDP. Reaction R02018 (nrdE, nrdF), as in step 7 of module M00053.
2) dUDP <=> dUTP. Reaction R02331 (ndk), as in step 8 of module M00053.
3) dUTP => dUMP. Reaction R02100. No gene is listed for this step.
4) dUMP => dTMP. dUMP + 5,10-Methylenetetrahydrofolate <=> Dihydrofolate + dTMP (R02101, EC 2.1.1.45). Catalysed by thymidylate synthase: SAI7S6_1010330.
5) dTMP => dTDP. ATP + dTMP <=> ADP + dTDP (R02094, EC 2.7.4.9). Catalysed by dTMP kinase: tmk (SAI7S6_1003580).
6) dTDP <=> dTTP. ATP + dTDP <=> ADP + dTTP (R02093, EC 2.7.4.6). Catalysed by nucleoside-diphosphate kinase: ndk.

## Further reactions
Uracil => UMP. UMP + Diphosphate <=> Uracil + 5-Phospho-alpha-D-ribose 1-diphosphate (R00966, EC 2.4.2.9). Catalysed by uracil phosphoribosyltransferase: upp (SAI7S6_1015560); pyrimidine operon attenuation protein / uracil phosphoribosyltransferase: pyrR (SAI7S6_1008520).
Uridine => UMP. ATP + Uridine <=> ADP + UMP (R00964, EC 2.7.1.48). Catalysed by uridine kinase: udk (SAI7S6_1011730).
Uracil <=> Pseudouridine 5'-phosphate. Uracil + D-Ribose 5-phosphate <=> Pseudouridine 5'-phosphate + H2O (R01055, EC 4.2.1.70). Catalysed by pseudouridylate synthase: psuG (SAI7S6_1002380).
Uridine => UMP. UTP + Uridine <=> UDP + UMP (R00967). Catalysed by uridine kinase: udk.
Uridine => UMP. GTP + Uridine <=> GDP + UMP (R00968, EC 2.7.1.48). Catalysed by uridine kinase: udk.
Uridine => UMP. ITP + Uridine <=> IDP + UMP (R00970). Catalysed by uridine kinase: udk.
Uridine <=> Uracil. Uridine + Orthophosphate <=> Uracil + alpha-D-Ribose 1-phosphate (R01876, EC 2.4.2.2). Catalysed by pyrimidine-nucleoside phosphorylase: pdp (SAI7S6_1015760).
Uridine => UMP. dGTP + Uridine <=> dGDP + UMP (R01880). Catalysed by uridine kinase: udk.
Uridine => UMP. dTTP + Uridine <=> dTDP + UMP (R02097). Catalysed by uridine kinase: udk.
Uridine => UMP. dCTP + Uridine <=> dCDP + UMP (R02327). Catalysed by uridine kinase: udk.
Uridine => UMP. dUTP + Uridine <=> dUDP + UMP (R02332). Catalysed by uridine kinase: udk.
dUMP => dUDP. ATP + dUMP <=> ADP + dUDP (R02098, EC 2.7.4.9). Catalysed by dTMP kinase: tmk.
Deoxyuridine => dUMP. ATP + Deoxyuridine <=> ADP + dUMP (R02099, EC 2.7.1.21). Catalysed by thymidine kinase: tdk (SAI7S6_1015620).
Deoxyuridine <=> Uracil. Deoxyuridine + Orthophosphate <=> Uracil + 2-Deoxy-D-ribose 1-phosphate (R02484, EC 2.4.2.2). Catalysed by pyrimidine-nucleoside phosphorylase: pdp.
Thymidine => dTMP. ATP + Thymidine <=> ADP + dTMP (R01567, EC 2.7.1.21). Catalysed by thymidine kinase: tdk.
Thymidine <=> Thymine + 2-Deoxy-D-ribose 1-phosphate. Thymidine + Orthophosphate <=> Thymine + 2-Deoxy-D-ribose 1-phosphate (R01570, EC 2.4.2.2). Catalysed by pyrimidine-nucleoside phosphorylase: pdp.
UTP => dUTP. UTP + Formate <=> dUTP + CO2 + H2O (R11635, EC 1.1.98.6). Catalysed by ribonucleoside-triphosphate reductase (formate): nrdD (SAI7S6_1019550).
Cytosine <=> Cytidine. Cytidine + Orthophosphate <=> Cytosine + alpha-D-Ribose 1-phosphate (R02296, EC 2.4.2.2). Catalysed by pyrimidine-nucleoside phosphorylase: pdp.
Cytidine => CMP. ATP + Cytidine <=> ADP + CMP (R00513, EC 2.7.1.48). Catalysed by uridine kinase: udk.
Cytidine => CMP. UTP + Cytidine <=> UDP + CMP (R00516). Catalysed by uridine kinase: udk.
CMP <=> CDP. ATP + CMP <=> ADP + CDP (R00512, EC 2.7.4.25). Catalysed by CMP/dCMP kinase: cmk (SAI7S6_1010700).
dCMP => dUMP. dCMP + H2O <=> dUMP + Ammonia (R01663, EC 3.5.4.12). Catalysed by dCMP deaminase: comEB (SAI7S6_1011570).
Deoxycytidine => dCMP. ATP + Deoxycytidine <=> ADP + dCMP (R01666, EC 2.7.1.74). Catalysed by deoxyadenosine/deoxycytidine kinase: SAI7S6_1004260.
dCMP <=> dCDP. ATP + dCMP <=> ADP + dCDP (R01665, EC 2.7.4.25). Catalysed by CMP/dCMP kinase: cmk.
2'-Deoxy-5-hydroxymethylcytidine-5'-diphosphate => 2'-Deoxy-5-hydroxymethylcytidine-5'-triphosphate. 2'-Deoxy-5-hydroxymethylcytidine-5'-diphosphate + ATP <=> 2'-Deoxy-5-hydroxymethylcytidine-5'-triphosphate + ADP (R00139, EC 2.7.4.6). Catalysed by nucleoside-diphosphate kinase: ndk.
Cytidine => CMP. GTP + Cytidine <=> GDP + CMP (R00517, EC 2.7.1.48). Catalysed by uridine kinase: udk.
Cytidine => CMP. dATP + Cytidine <=> dADP + CMP (R01548). Catalysed by uridine kinase: udk.
Cytidine => CMP. dGTP + Cytidine <=> dGDP + CMP (R02091). Catalysed by uridine kinase: udk.
Cytidine => CMP. dCTP + Cytidine <=> dCDP + CMP (R02371). Catalysed by uridine kinase: udk.
Cytidine => CMP. dUTP + Cytidine <=> dUDP + CMP (R02372). Catalysed by uridine kinase: udk.
CTP => dCTP. CTP + Formate <=> dCTP + CO2 + H2O (R11636, EC 1.1.98.6). Catalysed by ribonucleoside-triphosphate reductase (formate): nrdD.
2',3'-Cyclic UMP => 3'-UMP. 2',3'-Cyclic UMP + H2O <=> 3'-UMP (R03538, EC 3.1.4.16). Catalysed by 2',3'-cyclic-nucleotide 2'-phosphodiesterase / 3'-nucleotidase: SAI7S6_1001000; 2',3'-cyclic-nucleotide 2'-phosphodiesterase: SAI7S6_1009270.
3'-UMP => Uridine. 3'-UMP + H2O <=> Uridine + Orthophosphate (R01877, EC 3.1.3.6). Catalysed by 2',3'-cyclic-nucleotide 2'-phosphodiesterase / 3'-nucleotidase: SAI7S6_1001000.
2',3'-Cyclic CMP => 3'-CMP. 2',3'-Cyclic CMP + H2O <=> 3'-CMP (R03929, EC 3.1.4.16). Catalysed by 2',3'-cyclic-nucleotide 2'-phosphodiesterase / 3'-nucleotidase: SAI7S6_1001000; 2',3'-cyclic-nucleotide 2'-phosphodiesterase: SAI7S6_1009270.
3'-CMP => Cytidine. 3'-CMP + H2O <=> Cytidine + Orthophosphate (R02370, EC 3.1.3.6). Catalysed by 2',3'-cyclic-nucleotide 2'-phosphodiesterase / 3'-nucleotidase: SAI7S6_1001000.

## Modules complete in this genome
Pyrimidine ribonucleotide biosynthesis, UMP => UDP/UTP,CDP/CTP (M00052)
Deoxyribonucleotide biosynthesis, ADP/GDP/CDP/UDP => dATP/dGTP/dCTP/dUTP (M00053)
